Biosynthesis of cofactors - Cytobacillus oceanisediminis (part 2 of 2)
KEGG pathway bon01240
Organism: Cytobacillus oceanisediminis (Prokaryotes > Bacteria > Bacilli > Cytobacillus)
Derived from the reference map by orthology, which does not show that the pathway is active here.

Heme biosynthesis, plants and bacteria, glutamate => heme (module M00121, partly present)
Step 8: Coproporphyrinogen III => Protoporphyrinogen IX. Coproporphyrinogen III + 2 S-Adenosyl-L-methionine <=> Protoporphyrinogen IX + 2 CO2 + 2 L-Methionine + 2 5'-Deoxyadenosine (R06895, EC 1.3.98.3). Catalysed by oxygen-independent coproporphyrinogen III oxidase: A361_06880, A361_21200.
Step 9: Protoporphyrinogen IX => Protoporphyrin. Protoporphyrinogen IX + 3 Oxygen <=> Protoporphyrin + 3 Hydrogen peroxide (R03222, EC 1.3.3.4). Catalysed by protoporphyrinogen/coproporphyrinogen III oxidase: A361_05835, A361_07055.
Step 10: Protoporphyrin => Heme. Protoporphyrin + Fe2+ <=> Heme + 2 H+ (R00310, EC 4.98.1.1). Catalysed by protoporphyrin/coproporphyrin ferrochelatase: A361_07050.

Cobalamin biosynthesis, cobyrinate a,c-diamide => cobalamin (module M00122, partly present)
Step 1: Cob(II)yrinate a,c diamide => Adenosyl cobyrinate a,c diamide. 2 ATP + 2 Cob(II)yrinate a,c diamide + [Reduced NADPH---hemoprotein reductase] <=> 2 Triphosphate + 2 Adenosyl cobyrinate a,c diamide + [Oxidized NADPH---hemoprotein reductase] (R12184, EC 2.5.1.17). Catalysed by cob(I)alamin adenosyltransferase: A361_01335, A361_06200; cob(I)alamin adenosyltransferase: A361_15090.
Step 2: Adenosyl cobyrinate a,c diamide => Adenosyl cobyrinate hexaamide. Adenosyl cobyrinate a,c diamide + 4 L-Glutamine + 4 ATP + 4 H2O <=> Adenosyl cobyrinate hexaamide + 4 L-Glutamate + 4 Orthophosphate + 4 ADP (R05225, EC 6.3.5.10). Catalysed by adenosylcobyric acid synthase: A361_01315.
Step 3: Adenosyl cobyrinate hexaamide => Adenosyl cobinamide. ATP + Adenosyl cobyrinate hexaamide + (R)-1-Aminopropan-2-ol <=> ADP + Orthophosphate + Adenosyl cobinamide (R07302, EC 6.3.1.10). Catalysed by adenosylcobinamide-phosphate synthase: A361_01300.
Step 4: Adenosyl cobinamide => Adenosyl cobinamide phosphate. Adenosyl cobinamide + ATP <=> Adenosyl cobinamide phosphate + ADP (R05221, EC 2.7.1.156). Catalysed by adenosylcobinamide kinase / adenosylcobinamide-phosphate guanylyltransferase: A361_01310. Alternatively: Adenosyl cobinamide + GTP <=> Adenosyl cobinamide phosphate + GDP (R06558, EC 2.7.1.156). Catalysed by adenosylcobinamide kinase / adenosylcobinamide-phosphate guanylyltransferase: A361_01310.
- Alternative to steps 3-4: Adenosyl cobyrinate hexaamide => Adenosyl cobinamide phosphate. Adenosyl cobyrinate hexaamide + D-1-Aminopropan-2-ol O-phosphate + ATP <=> Adenosyl cobinamide phosphate + ADP + Orthophosphate (R06529, EC 6.3.1.10). Catalysed by adenosylcobinamide-phosphate synthase: A361_01300.
Step 5: Adenosyl cobinamide phosphate => Adenosine-GDP-cobinamide. Adenosyl cobinamide phosphate + GTP <=> Adenosine-GDP-cobinamide + Diphosphate (R05222, EC 2.7.7.62). Catalysed by adenosylcobinamide kinase / adenosylcobinamide-phosphate guanylyltransferase: A361_01310.
Step 6: New starting compound: Dimethylbenzimidazole => N1-(5-Phospho-alpha-D-ribosyl)-5,6-dimethylbenzimidazole. Reaction R04148. No gene is listed for this step.
Step 7: N1-(5-Phospho-alpha-D-ribosyl)-5,6-dimethylbenzimidazole => alpha-Ribazole. N1-(5-Phospho-alpha-D-ribosyl)-5,6-dimethylbenzimidazole + H2O <=> alpha-Ribazole + Orthophosphate (R04594, EC 3.1.3.73). Catalysed by alpha-ribazole phosphatase: A361_01325.
Step 8: Adenosine-GDP-cobinamide + alpha-Ribazole => Cobamide coenzyme. Cobamide coenzyme + GMP <=> Adenosine-GDP-cobinamide + alpha-Ribazole (R05223, EC 2.7.8.26). Catalysed by adenosylcobinamide-GDP ribazoletransferase: A361_01320.

Pimeloyl-ACP biosynthesis, BioC-BioH pathway, malonyl-ACP => pimeloyl-ACP (module M00572, partly present)
Step 1: Malonyl-[acyl-carrier protein] => Malonyl-[acp] methyl ester. Reaction R09543. No gene is listed for this step.
Step 2: Malonyl-[acp] methyl ester => 3-Ketoglutaryl-[acp] methyl ester. Malonyl-[acp] methyl ester + Malonyl-[acyl-carrier protein] <=> 3-Ketoglutaryl-[acp] methyl ester + CO2 + Acyl-carrier protein (R10115, EC 2.3.1.179). Catalysed by 3-oxoacyl-[acyl-carrier-protein] synthase II: A361_07490.
Step 3: 3-Ketoglutaryl-[acp] methyl ester => 3-Hydroxyglutaryl-[acp] methyl ester. 3-Ketoglutaryl-[acp] methyl ester + NADPH + H+ <=> 3-Hydroxyglutaryl-[acp] methyl ester + NADP+ (R10116, EC 1.1.1.100). Catalysed by 3-oxoacyl-[acyl-carrier protein] reductase: A361_07170, A361_09500, fabG (A361_10055), A361_11695, fabG (A361_13365), A361_13865, fabG (A361_18530), A361_25085.
Step 4: 3-Hydroxyglutaryl-[acp] methyl ester => Enoylglutaryl-[acp] methyl ester. 3-Hydroxyglutaryl-[acp] methyl ester <=> Enoylglutaryl-[acp] methyl ester + H2O (R10117, EC 4.2.1.59). Catalysed by 3-hydroxyacyl-[acyl-carrier-protein] dehydratase: A361_25630.
Step 5: Enoylglutaryl-[acp] methyl ester => Glutaryl-[acp] methyl ester. Enoylglutaryl-[acp] methyl ester + NADPH + H+ <=> Glutaryl-[acp] methyl ester + NADP+ (R10118, EC 1.3.1.10). Catalysed by enoyl-[acyl-carrier protein] reductase I: A361_07650.
Step 6: Glutaryl-[acp] methyl ester => 3-Ketopimeloyl-[acp] methyl ester. Glutaryl-[acp] methyl ester + Malonyl-[acyl-carrier protein] <=> 3-Ketopimeloyl-[acp] methyl ester + CO2 + Acyl-carrier protein (R10119, EC 2.3.1.179). Catalysed by 3-oxoacyl-[acyl-carrier-protein] synthase II: A361_07490.
Step 7: 3-Ketopimeloyl-[acp] methyl ester => 3-Hydroxypimeloyl-[acp] methyl ester. 3-Ketopimeloyl-[acp] methyl ester + NADPH + H+ <=> 3-Hydroxypimeloyl-[acp] methyl ester + NADP+ (R10120, EC 1.1.1.100). Catalysed by 3-oxoacyl-[acyl-carrier protein] reductase: A361_07170, A361_09500, fabG, A361_11695, A361_13865, A361_25085.
Step 8: 3-Hydroxypimeloyl-[acp] methyl ester => Enoylpimeloyl-[acp] methyl ester. 3-Hydroxypimeloyl-[acp] methyl ester <=> Enoylpimeloyl-[acp] methyl ester + H2O (R10121, EC 4.2.1.59). Catalysed by 3-hydroxyacyl-[acyl-carrier-protein] dehydratase: A361_25630.
Step 9: Enoylpimeloyl-[acp] methyl ester => Pimeloyl-[acyl-carrier protein] methyl ester. Enoylpimeloyl-[acp] methyl ester + NADPH + H+ <=> Pimeloyl-[acyl-carrier protein] methyl ester + NADP+ (R10122, EC 1.3.1.10). Catalysed by enoyl-[acyl-carrier protein] reductase I: A361_07650.
Step 10: Pimeloyl-[acyl-carrier protein] methyl ester => Pimeloyl-[acyl-carrier protein]. Reaction R09725. No gene is listed for this step.

Thiamine biosynthesis, prokaryotes, AIR (+ DXP/glycine) => TMP/TPP (module M00895, partly present)
Step 1: Sulfur-carrier protein => Adenylyl-[sulfur-carrier protein]. Sulfur-carrier protein + ATP <=> Adenylyl-[sulfur-carrier protein] + Diphosphate (R07459, EC 2.7.7.73). Catalysed by sulfur carrier protein ThiS adenylyltransferase: A361_02680, A361_26315.
Step 2: Adenylyl-[sulfur-carrier protein] => Thiocarboxy-[sulfur-carrier protein]. [Enzyme]-S-sulfanylcysteine + Adenylyl-[sulfur-carrier protein] + Reduced acceptor <=> AMP + Thiocarboxy-[sulfur-carrier protein] + [Enzyme]-cysteine + Acceptor (R07461, EC 2.8.1.4). Catalysed by tRNA uracil 4-sulfurtransferase: A361_22385.
Step 3: New starting compound: Glycine => Iminoglycine. Glycine + Oxygen <=> Iminoglycine + Hydrogen peroxide (R07463, EC 1.4.3.19). Catalysed by glycine oxidase: A361_02665.
Step 4: 1-Deoxy-D-xylulose 5-phosphate + Iminoglycine + Thiocarboxy-[sulfur-carrier protein] => 2-[(2R,5Z)-2-Carboxy-4-methylthiazol-5(2H)-ylidene]ethyl phosphate. 1-Deoxy-D-xylulose 5-phosphate + Iminoglycine + Thiocarboxy-[sulfur-carrier protein] <=> 2-[(2R,5Z)-2-Carboxy-4-methylthiazol-5(2H)-ylidene]ethyl phosphate + Sulfur-carrier protein + 2 H2O (R10247, EC 2.8.1.10). Catalysed by thiazole synthase: A361_02675.
Step 5: 2-[(2R,5Z)-2-Carboxy-4-methylthiazol-5(2H)-ylidene]ethyl phosphate <=> 2-(2-Carboxy-4-methylthiazol-5-yl)ethyl phosphate (R09977, EC 5.3.99.10). Catalysed by thiazole tautomerase (transcriptional regulator TenI): A361_02660.
Step 6: New starting compound: Aminoimidazole ribotide => 4-Amino-2-methyl-5-(phosphooxymethyl)pyrimidine. Aminoimidazole ribotide + S-Adenosyl-L-methionine <=> 4-Amino-2-methyl-5-(phosphooxymethyl)pyrimidine + 5'-Deoxyadenosine + L-Methionine + Formate + CO (R03472, EC 4.1.99.17). Catalysed by phosphomethylpyrimidine synthase: A361_02655.
Step 7: 4-Amino-2-methyl-5-(phosphooxymethyl)pyrimidine => 4-Amino-5-hydroxymethyl-2-methylpyrimidine diphosphate. ATP + 4-Amino-2-methyl-5-(phosphooxymethyl)pyrimidine <=> ADP + 4-Amino-5-hydroxymethyl-2-methylpyrimidine diphosphate (R04509, EC 2.7.4.7). Catalysed by hydroxymethylpyrimidine/phosphomethylpyrimidine kinase: A361_13355.
Step 8: 4-Amino-5-hydroxymethyl-2-methylpyrimidine diphosphate + 2-(2-Carboxy-4-methylthiazol-5-yl)ethyl phosphate => Thiamin monophosphate. 4-Amino-5-hydroxymethyl-2-methylpyrimidine diphosphate + 2-(2-Carboxy-4-methylthiazol-5-yl)ethyl phosphate <=> Thiamin monophosphate + Diphosphate + CO2 (R10712, EC 2.5.1.3). Catalysed by thiamine-phosphate pyrophosphorylase: thiE (A361_13350).
Step 9: Thiamin monophosphate => Thiamin diphosphate. Reaction R00617. No gene is listed for this step.

Cobalamin biosynthesis, aerobic, uroporphyrinogen III => precorrin 2 => cobyrinate a,c-diamide (module M00925, partly present)
Step 1: Uroporphyrinogen III => Precorrin 2. Reaction R03194 (A361_13650, A361_15100), as in step 6 of module M00846.
Step 2: Precorrin 2 => Precorrin 3A. S-Adenosyl-L-methionine + Precorrin 2 <=> S-Adenosyl-L-homocysteine + Precorrin 3A + H+ (R03948, EC 2.1.1.130). Catalysed by precorrin-2/cobalt-factor-2 C20-methyltransferase: A361_15125.
Step 3: Precorrin 3A => Precorrin 3B. Reaction R05217. No gene is listed for this step.
Step 4: Precorrin 3B => Precorrin 4. Reaction R05180. No gene is listed for this step.
Step 5: Precorrin 4 => Precorrin 5. S-Adenosyl-L-methionine + Precorrin 4 <=> S-Adenosyl-L-homocysteine + Precorrin 5 (R05181, EC 2.1.1.133). Catalysed by precorrin-4/cobalt-precorrin-4 C11-methyltransferase: A361_15120.
Step 6: Precorrin 5 => Precorrin 6X. Reaction R05219. No gene is listed for this step.
Step 7: Precorrin 6X => Precorrin 6Y. Precorrin 6Y + NADP+ <=> Precorrin 6X + NADPH + H+ (R05150, EC 1.3.1.54). Catalysed by precorrin-6A/cobalt-precorrin-6A reductase: A361_15145.
Step 8: Precorrin 6Y => Precorrin 8X. 2 S-Adenosyl-L-methionine + Precorrin 6Y <=> 2 S-Adenosyl-L-homocysteine + Precorrin 8X + CO2 (R05149, EC 2.1.1.132). Catalysed by precorrin-6B C5,15-methyltransferase / cobalt-precorrin-6B C5,C15-methyltransferase: A361_15130.
Step 9: Precorrin 8X <=> Hydrogenobyrinate (R05177, EC 5.4.99.61). Catalysed by precorrin-8X/cobalt-precorrin-8 methylmutase: A361_15140.
Step 10: Hydrogenobyrinate => Hydrogenobyrinate a,c diamide. Hydrogenobyrinate + 2 L-Glutamine + 2 ATP + 2 H2O <=> Hydrogenobyrinate a,c diamide + 2 Orthophosphate + 2 L-Glutamate + 2 ADP (R05224, EC 6.3.5.9). Catalysed by cobyrinic acid a,c-diamide synthase: A361_15110.
Step 11: Hydrogenobyrinate a,c diamide => Cob(II)yrinate a,c diamide. Reaction R05227. No gene is listed for this step.

De novo pyrimidine biosynthesis, glutamine (+ PRPP) => UMP (module M00051, partly present)
Step 1: L-Glutamine => Carbamoyl phosphate. 2 ATP + L-Glutamine + HCO3- + H2O <=> 2 ADP + Orthophosphate + L-Glutamate + Carbamoyl phosphate (R00575, EC 6.3.5.5). Catalysed by carbamoyl-phosphate synthase large subunit: A361_07420, A361_09350; carbamoyl-phosphate synthase small subunit: A361_07415, A361_09345.
Step 2: Carbamoyl phosphate => N-Carbamoyl-L-aspartate. Carbamoyl phosphate + L-Aspartate <=> Orthophosphate + N-Carbamoyl-L-aspartate (R01397, EC 2.1.3.2). Catalysed by aspartate carbamoyltransferase catalytic subunit: A361_09335.
Step 3: N-Carbamoyl-L-aspartate => (S)-Dihydroorotate. (S)-Dihydroorotate + H2O <=> N-Carbamoyl-L-aspartate (R01993, EC 3.5.2.3). Catalysed by dihydroorotase: A361_09340.
Step 4: (S)-Dihydroorotate => Orotate. (S)-Dihydroorotate + NAD+ <=> Orotate + H+ + NADH (R01869, EC 1.3.1.14). Catalysed by dihydroorotate dehydrogenase electron transfer subunit: A361_09355; dihydroorotate dehydrogenase (NAD+) catalytic subunit: A361_09360.
Step 5: Orotate + 5-Phospho-alpha-D-ribose 1-diphosphate => Orotidine 5'-phosphate. Orotidine 5'-phosphate + Diphosphate <=> Orotate + 5-Phospho-alpha-D-ribose 1-diphosphate (R01870, EC 2.4.2.10). Catalysed by orotate phosphoribosyltransferase: A361_09370.
Step 6: Orotidine 5'-phosphate => UMP. Orotidine 5'-phosphate <=> UMP + CO2 (R00965, EC 4.1.1.23). Catalysed by orotidine-5'-phosphate decarboxylase: A361_09365.

NAD biosynthesis, tryptophan => quinolinate => NAD (module M00912, partly present)
Step 1: L-Tryptophan => L-Formylkynurenine. L-Tryptophan + Oxygen <=> L-Formylkynurenine (R00678, EC 1.13.11.11). Catalysed by tryptophan 2,3-dioxygenase: A361_04625.
Step 2: L-Formylkynurenine => L-Kynurenine. L-Formylkynurenine + H2O <=> Formate + L-Kynurenine (R01959, EC 3.5.1.9). Catalysed by arylformamidase: A361_04620.
Step 3: L-Kynurenine => 3-Hydroxy-L-kynurenine. Reaction R01960. No gene is listed for this step.
Step 4: 3-Hydroxy-L-kynurenine => 3-Hydroxyanthranilate. 3-Hydroxy-L-kynurenine + H2O <=> 3-Hydroxyanthranilate + L-Alanine (R02668, EC 3.7.1.3). Catalysed by kynureninase: A361_04615.
Step 5: 3-Hydroxyanthranilate => 2-Amino-3-carboxymuconate semialdehyde. Reaction R02665. No gene is listed for this step.
Step 6: 2-Amino-3-carboxymuconate semialdehyde => Quinolinate. Quinolinate + H2O <=> 2-Amino-3-carboxymuconate semialdehyde (R04293). Non-enzymatic.
Step 7: Quinolinate => Nicotinate D-ribonucleotide. Reaction R03348 (A361_21615), as in step 3 of module M00115.
Step 8: Nicotinate D-ribonucleotide => Deamino-NAD+. Reaction R03005 (A361_21275), as in step 4 of module M00115.
Step 9: Deamino-NAD+ => NAD+. Reaction R00189 (A361_12985), as in step 5 of module M00115.

Further reactions
- 4-Hydroxy-3-polyprenylbenzoate => 2-Polyprenylphenol. 2-Polyprenylphenol + CO2 <=> 4-Hydroxy-3-polyprenylbenzoate (R04985, EC 4.1.1.98). Catalysed by flavin prenyltransferase: A361_12385.
- 2-Methoxy-6-all-trans-polyprenyl-1,4-benzoquinol => 5-Methoxy-2-methyl-3-(all-trans-polyprenyl)benzene-1,4-diol. S-Adenosyl-L-methionine + 2-Methoxy-6-all-trans-polyprenyl-1,4-benzoquinol <=> S-Adenosyl-L-homocysteine + 5-Methoxy-2-methyl-3-(all-trans-polyprenyl)benzene-1,4-diol (R09737, EC 2.1.1.201). Catalysed by demethylmenaquinone methyltransferase / 2-methoxy-6-polyprenyl-1,4-benzoquinol methylase: A361_19475.
- D-Glucose 1-phosphate => UDP-glucose. UTP + D-Glucose 1-phosphate <=> Diphosphate + UDP-glucose (R00289, EC 2.7.7.9). Catalysed by UTP--glucose-1-phosphate uridylyltransferase: A361_04500, A361_23265, A361_24940.
- UDP-glucose => UDP-glucuronate. UDP-glucose + H2O + 2 NAD+ <=> UDP-glucuronate + 2 NADH + 2 H+ (R00286, EC 1.1.1.22). Catalysed by UDPglucose 6-dehydrogenase: A361_15455, A361_24935.
- 2-Oxo-3-hydroxy-4-phosphobutanoate <=> O-Phospho-4-hydroxy-L-threonine. O-Phospho-4-hydroxy-L-threonine + 2-Oxoglutarate <=> 2-Oxo-3-hydroxy-4-phosphobutanoate + L-Glutamate (R05085, EC 2.6.1.52). Catalysed by phosphoserine aminotransferase: A361_06985.
- Thiamin monophosphate => Thiamine. Thiamin monophosphate + H2O <=> Thiamine + Orthophosphate (R02135, EC 3.1.3.1). Catalysed by alkaline phosphatase: A361_20250, A361_24145.
- Thiamine => Thiamin diphosphate. ATP + Thiamine <=> AMP + Thiamin diphosphate (R00619, EC 2.7.6.2). Catalysed by thiamine pyrophosphokinase: A361_09455.
- Dethiobiotin => Biotin. Dethiobiotin + Sulfur donor + 2 S-Adenosyl-L-methionine + 2 e- + 2 H+ <=> Biotin + 2 L-Methionine + 2 5'-Deoxyadenosine (R01078, EC 2.8.1.6). Catalysed by biotin synthase: A361_18260.
- (2R)-O-Phospho-3-sulfolactate => (2R)-3-Sulfolactate. (2R)-O-Phospho-3-sulfolactate + H2O <=> (2R)-3-Sulfolactate + Orthophosphate (R05789, EC 3.1.3.71). Catalysed by 2-phosphosulfolactate phosphatase: A361_13885.
- 3-Aminopropanal => beta-Alanine. 3-Aminopropanal + NAD+ + H2O <=> beta-Alanine + NADH + H+ (R00904, EC 1.2.1.3). Catalysed by aldehyde dehydrogenase (NAD+): A361_12885, A361_13545, A361_15210, A361_24305.
- [Lipoyl-carrier protein E2]-N6-octanoyl-L-lysine => Enzyme N6-(dihydrolipoyl)lysine. [Lipoyl-carrier protein E2]-N6-octanoyl-L-lysine + [Fe-S] cluster scaffold protein carrying a [4Fe-4S]2+ cluster + 2 S-Adenosyl-L-methionine + 2 Reduced [2Fe-2S] ferredoxin + 8 H+ <=> Enzyme N6-(dihydrolipoyl)lysine + [Fe-S] cluster scaffold protein + 2 Hydrogen sulfide + 4 Fe2+ + 2 L-Methionine + 2 5'-Deoxyadenosine + 2 Oxidized [2Fe-2S] ferredoxin (R12423, EC 2.8.1.8). Catalysed by lipoyl synthase: A361_23825.
- Fe-coproporphyrin III => Heme. Fe-coproporphyrin III + 2 S-Adenosyl-L-methionine <=> Heme + 2 CO2 + 2 5'-Deoxyadenosine + 2 L-Methionine (R12002, EC 1.3.98.6). Catalysed by AdoMet-dependent heme synthase: A361_07360.
- D-Ribose 5-phosphate + D-Glyceraldehyde 3-phosphate + L-Glutamine => Pyridoxal phosphate. D-Ribose 5-phosphate + D-Glyceraldehyde 3-phosphate + L-Glutamine <=> Pyridoxal phosphate + L-Glutamate + 3 H2O + Orthophosphate (R10089, EC 4.3.3.6). Catalysed by pyridoxal 5'-phosphate synthase pdxS subunit: A361_00090; pyridoxal 5'-phosphate synthase pdxT subunit: A361_00095.
- 4-Amino-4-deoxychorismate => 4-Aminobenzoate. 4-Amino-4-deoxychorismate <=> 4-Aminobenzoate + Pyruvate (R05553, EC 4.1.3.38). Catalysed by 4-amino-4-deoxychorismate lyase: A361_00460.
- Phylloquinone => Phylloquinol. Phylloquinone + NADH + H+ <=> Phylloquinol + NAD+ (R03816, EC 1.6.5.2). Catalysed by NAD(P)H dehydrogenase (quinone): A361_17620; NAD(P)H dehydrogenase (quinone): A361_15625.
- Heme => Heme O. Heme + H2O + trans,trans-Farnesyl diphosphate <=> Heme O + Diphosphate (R07411, EC 2.5.1.141). Catalysed by heme o synthase: A361_08950, A361_15955.
- Heme O => Heme A. Heme O + H2O + 2 Acceptor <=> Heme A + 2 Reduced acceptor (R07412, EC 1.17.99.9). Catalysed by heme a synthase: A361_08045, A361_08945, A361_27510.
- GTP => 7,8-Dihydroneopterin 3'-triphosphate. GTP + H2O <=> 7,8-Dihydroneopterin 3'-triphosphate + Formate (R00424, EC 3.5.4.16). Catalysed by GTP cyclohydrolase IA: A361_19490.
- 7,8-Dihydroneopterin 3'-triphosphate => 6-Pyruvoyltetrahydropterin. 7,8-Dihydroneopterin 3'-triphosphate <=> 6-Pyruvoyltetrahydropterin + Triphosphate (R04286, EC 4.2.3.12). Catalysed by 6-pyruvoyltetrahydropterin/6-carboxytetrahydropterin synthase: A361_13245.
- 4-Methyl-5-(2-phosphooxyethyl)thiazole + 4-Amino-5-hydroxymethyl-2-methylpyrimidine diphosphate => Thiamin monophosphate. 4-Amino-5-hydroxymethyl-2-methylpyrimidine diphosphate + 4-Methyl-5-(2-phosphooxyethyl)thiazole <=> Diphosphate + Thiamin monophosphate (R03223, EC 2.5.1.3). Catalysed by thiamine-phosphate pyrophosphorylase: thiE.
- Menaquinone => Menaquinol. Menaquinone + H+ + NADH <=> Menaquinol + NAD+ (R02964, EC 1.6.5.2). Catalysed by NAD(P)H dehydrogenase (quinone): A361_17620; NAD(P)H dehydrogenase (quinone): A361_15625.
- NAD+ => NADP+. ATP + NAD+ <=> ADP + NADP+ (R00104, EC 2.7.1.23). Catalysed by NAD+ kinase: ppnK (A361_07625), ppnK (A361_22360).
- Dihydrofolate <=> Folate. Dihydrofolate + NAD+ <=> Folate + NADH + H+ (R02235, EC 1.5.1.3). Catalysed by dihydrofolate reductase: A361_18825.
- Folate => Tetrahydrofolate. Tetrahydrofolate + 2 NAD+ <=> Folate + 2 NADH + 2 H+ (R00937, EC 1.5.1.3). Catalysed by dihydrofolate reductase: A361_18825.
- Tetrahydrofolate <=> THF-L-glutamate. ATP + Tetrahydrofolate + L-Glutamate <=> ADP + Orthophosphate + THF-L-glutamate (R00942, EC 6.3.2.17). Catalysed by dihydrofolate synthase / folylpolyglutamate synthase: A361_21735.
- Folate => Tetrahydrofolate. Tetrahydrofolate + 2 NADP+ <=> Folate + 2 NADPH + 2 H+ (R00940, EC 1.5.1.3). Catalysed by dihydrofolate reductase: A361_18825.
- Dihydrofolate <=> Folate. Dihydrofolate + NADP+ <=> Folate + NADPH + H+ (R02236, EC 1.5.1.3). Catalysed by dihydrofolate reductase: A361_18825.
- UDP-glucuronate <=> UDP-D-galacturonate (R01385, EC 5.1.3.6). Catalysed by UDP-glucuronate 4-epimerase: A361_24945.
- Thiamine => 5-(2-Hydroxyethyl)-4-methylthiazole + 4-Amino-5-hydroxymethyl-2-methylpyrimidine. Thiamine + H2O <=> 4-Amino-5-hydroxymethyl-2-methylpyrimidine + 5-(2-Hydroxyethyl)-4-methylthiazole + H+ (R02133, EC 3.5.99.2). Catalysed by thiaminase (transcriptional activator TenA): A361_02270.
- 4-Amino-5-hydroxymethyl-2-methylpyrimidine => 4-Amino-2-methyl-5-(phosphooxymethyl)pyrimidine. ATP + 4-Amino-5-hydroxymethyl-2-methylpyrimidine <=> ADP + 4-Amino-2-methyl-5-(phosphooxymethyl)pyrimidine (R03471, EC 2.7.1.49). Catalysed by hydroxymethylpyrimidine/phosphomethylpyrimidine kinase: A361_13355.
- 5-(2-Hydroxyethyl)-4-methylthiazole => 4-Methyl-5-(2-phosphooxyethyl)thiazole. ATP + 5-(2-Hydroxyethyl)-4-methylthiazole <=> ADP + 4-Methyl-5-(2-phosphooxyethyl)thiazole (R04448, EC 2.7.1.50). Catalysed by hydroxyethylthiazole kinase: A361_13360.
- Enzyme N6-(dihydrolipoyl)lysine <=> Enzyme N6-(lipoyl)lysine. Enzyme N6-(dihydrolipoyl)lysine + NAD+ <=> Enzyme N6-(lipoyl)lysine + NADH + H+ (R07618, EC 1.8.1.4). Catalysed by dihydrolipoyl dehydrogenase: A361_08805, A361_12135, acoL (A361_16220), A361_20110, A361_27855.
- Pyridoxal <=> Pyridoxal phosphate. ATP + Pyridoxal <=> ADP + Pyridoxal phosphate (R00174, EC 2.7.1.35). Catalysed by pyridoxine kinase: A361_26335.
- L-Methionine => S-Adenosyl-L-methionine. Orthophosphate + Diphosphate + S-Adenosyl-L-methionine <=> ATP + L-Methionine + H2O (R00177, EC 2.5.1.6). Catalysed by S-adenosylmethionine synthetase: A361_22755.
- Nicotinate => Nicotinate D-ribonucleotide. Nicotinate D-ribonucleotide + Diphosphate + ADP + Orthophosphate <=> Nicotinate + 5-Phospho-alpha-D-ribose 1-diphosphate + ATP + H2O + H+ (R01724, EC 6.3.4.21). Catalysed by nicotinate phosphoribosyltransferase: A361_12990, A361_22520.
- Cob(I)alamin => Cobamide coenzyme. ATP + Cob(I)alamin <=> Triphosphate + Cobamide coenzyme (R01492, EC 2.5.1.17). Catalysed by cob(I)alamin adenosyltransferase: A361_01335, A361_06200; cob(I)alamin adenosyltransferase: A361_15090.
- Pyridoxine <=> Pyridoxine phosphate. ATP + Pyridoxine <=> ADP + Pyridoxine phosphate (R01909, EC 2.7.1.35). Catalysed by pyridoxine kinase: A361_26335.
- 3-(4-Hydroxyphenyl)pyruvate => Homogentisate. 3-(4-Hydroxyphenyl)pyruvate + Oxygen <=> Homogentisate + CO2 (R02521, EC 1.13.11.27). Catalysed by 4-hydroxyphenylpyruvate dioxygenase: A361_12140.
- L-Cysteine => [Enzyme]-S-sulfanylcysteine. [Enzyme]-cysteine + L-Cysteine <=> [Enzyme]-S-sulfanylcysteine + L-Alanine (R07460, EC 2.8.1.7). Catalysed by cysteine desulfurase: A361_14800, A361_21440, A361_21625, A361_22390.
- Octanoic acid => [Lipoyl-carrier protein E2]-N6-octanoyl-L-lysine. ATP + Octanoic acid + Lipoyl-carrier protein E2 <=> [Lipoyl-carrier protein E2]-N6-octanoyl-L-lysine + AMP + Diphosphate (R12429, EC 6.3.1.20). Catalysed by lipoate---protein ligase: A361_07075.
- 7,8-Dihydrobiopterin => Tetrahydrobiopterin. Tetrahydrobiopterin + NADP+ <=> 7,8-Dihydrobiopterin + NADPH + H+ (R11765, EC 1.5.1.3). Catalysed by dihydrofolate reductase: A361_18825.
- THF-polyglutamate <=> THF-polyglutamate. ATP + THF-polyglutamate(n) + L-Glutamate <=> ADP + Orthophosphate + THF-polyglutamate(n+1) (R04241, EC 6.3.2.17). Catalysed by dihydrofolate synthase / folylpolyglutamate synthase: A361_21735.

Modules complete in this genome
- Riboflavin biosynthesis, plants and bacteria, GTP => riboflavin/FMN/FAD (M00125)
- Tetrahydrofolate biosynthesis, GTP => THF (M00126)
- Adenine ribonucleotide biosynthesis, IMP => ADP,ATP (M00049)
- Pyrimidine ribonucleotide biosynthesis, UMP => UDP/UTP,CDP/CTP (M00052)
- C1-unit interconversion, prokaryotes (M00140)
- NAD biosynthesis, aspartate => quinolinate => NAD (M00115)
- Menaquinone biosynthesis, chorismate (+ polyprenyl-PP) => menaquinol (M00116)
- Pantothenate biosynthesis, valine/L-aspartate => pantothenate (M00119)
- Coenzyme A biosynthesis, pantothenate => CoA (M00120)
- Siroheme biosynthesis, glutamyl-tRNA => siroheme (M00846)
- Lipoic acid biosynthesis, animals and bacteria, octanoyl-ACP => dihydrolipoyl-H => dihydrolipoyl-E2 (M00883)
- Molybdenum cofactor biosynthesis, GTP => molybdenum cofactor (M00880)
- Heme biosynthesis, bacteria, glutamyl-tRNA => coproporphyrin III => heme (M00926)
- Pyridoxal phosphate biosynthesis, R5P + glyceraldehyde-3P + glutamine => pyridoxal-P (M00916)
